One subsystem of ecHuman-basic (HanhanXioyoge/ECOMAP), a genome-scale metabolic model of Homo sapiens: 5878 reactions and 651 genes (part 25 of 26).
The model file names no subsystems; reactions are grouped by the subsystem or pathway that their identifiers have in BiGG, VMH, KEGG or MetaCyc, so a group may be only a fragment of its pathway.

- H+ [cytosol] + Prolyl-Histidine [cytosol] -> H+ [extracellular] + Prolyl-Histidine [extracellular]. Transport of ProHis, Extracellular (reversible), encoded by SLC15A1 or SLC15A2.
- H+ [extracellular] + Prolyl-Histidyl-Tyrosine [extracellular] -> H+ [cytosol] + Prolyl-Histidyl-Tyrosine [cytosol]. Transport of ProHisTyr, Extracellular, encoded by SLC15A1 or SLC15A2.
- H+ [cytosol] + Prolyl-Histidyl-Tyrosine [cytosol] -> H+ [extracellular] + Prolyl-Histidyl-Tyrosine [extracellular]. Transport of ProHisTyr, Extracellular (reversible), encoded by SLC15A1 or SLC15A2.
- H+ [extracellular] + Prolyl-Leucyl-Arginine [extracellular] -> H+ [cytosol] + Prolyl-Leucyl-Arginine [cytosol]. Transport of ProLeuArg, Extracellular, encoded by SLC15A1 or SLC15A2.
- H+ [cytosol] + Prolyl-Leucyl-Arginine [cytosol] -> H+ [extracellular] + Prolyl-Leucyl-Arginine [extracellular]. Transport of ProLeuArg, Extracellular (reversible), encoded by SLC15A1 or SLC15A2.
- H+ [extracellular] + Prolyl-Lysyl-Proline [extracellular] -> H+ [cytosol] + Prolyl-Lysyl-Proline [cytosol]. Transport of ProLysPro, Extracellular, encoded by SLC15A1 or SLC15A2.
- H+ [cytosol] + Prolyl-Lysyl-Proline [cytosol] -> H+ [extracellular] + Prolyl-Lysyl-Proline [extracellular]. Transport of ProLysPro, Extracellular (reversible), encoded by SLC15A1 or SLC15A2.
- H+ [extracellular] + Prolyl-Phenylalanine [extracellular] -> H+ [cytosol] + Prolyl-Phenylalanine [cytosol]. Transport of ProPhe, Extracellular, encoded by SLC15A1 or SLC15A2.
- H+ [cytosol] + Prolyl-Phenylalanine [cytosol] -> H+ [extracellular] + Prolyl-Phenylalanine [extracellular]. Transport of ProPhe, Extracellular (reversible), encoded by SLC15A1 or SLC15A2.
- H+ [extracellular] + Prolyl-Prolyl-Arginine [extracellular] -> H+ [cytosol] + Prolyl-Prolyl-Arginine [cytosol]. Transport of ProProArg, Extracellular, encoded by SLC15A1 or SLC15A2.
- H+ [cytosol] + Prolyl-Prolyl-Arginine [cytosol] -> H+ [extracellular] + Prolyl-Prolyl-Arginine [extracellular]. Transport of ProProArg, Extracellular (reversible), encoded by SLC15A1 or SLC15A2.
- H+ [extracellular] + Prolyl-Prolyl-Proline [extracellular] -> H+ [cytosol] + Prolyl-Prolyl-Proline [cytosol]. Transport of ProProPro, Extracellular, encoded by SLC15A1 or SLC15A2.
- H+ [cytosol] + Prolyl-Prolyl-Proline [cytosol] -> H+ [extracellular] + Prolyl-Prolyl-Proline [extracellular]. Transport of ProProPro, Extracellular (reversible), encoded by SLC15A1 or SLC15A2.
- H+ [extracellular] + Prolyl-Tryptophanyl-Lysine [extracellular] -> H+ [cytosol] + Prolyl-Tryptophanyl-Lysine [cytosol]. Transport of ProTrpLys, Extracellular, encoded by SLC15A1 or SLC15A2.
- H+ [cytosol] + Prolyl-Tryptophanyl-Lysine [cytosol] -> H+ [extracellular] + Prolyl-Tryptophanyl-Lysine [extracellular]. Transport of ProTrpLys, Extracellular (reversible), encoded by SLC15A1 or SLC15A2.
- H+ [extracellular] + Prolyl-Tryptophanyl-Threonine [extracellular] -> H+ [cytosol] + Prolyl-Tryptophanyl-Threonine [cytosol]. Transport of ProTrpThr, Extracellular, encoded by SLC15A1 or SLC15A2.
- H+ [cytosol] + Prolyl-Tryptophanyl-Threonine [cytosol] -> H+ [extracellular] + Prolyl-Tryptophanyl-Threonine [extracellular]. Transport of ProTrpThr, Extracellular (reversible), encoded by SLC15A1 or SLC15A2.
- H+ [extracellular] + Prolyl-Valyl-Glutamine [extracellular] -> H+ [cytosol] + Prolyl-Valyl-Glutamine [cytosol]. Transport of ProValGln, Extracellular, encoded by SLC15A1 or SLC15A2.
- H+ [cytosol] + Prolyl-Valyl-Glutamine [cytosol] -> H+ [extracellular] + Prolyl-Valyl-Glutamine [extracellular]. Transport of ProValGln, Extracellular (reversible), encoded by SLC15A1 or SLC15A2.
- H+ [extracellular] + Seryl-Arginyl-Alanine [extracellular] -> H+ [cytosol] + Seryl-Arginyl-Alanine [cytosol]. Transport of SerArgAla, Extracellular, encoded by SLC15A1 or SLC15A2.
- H+ [cytosol] + Seryl-Arginyl-Alanine [cytosol] -> H+ [extracellular] + Seryl-Arginyl-Alanine [extracellular]. Transport of SerArgAla, Extracellular (reversible), encoded by SLC15A1 or SLC15A2.
- H+ [extracellular] + Seryl-Arginyl-Tryptophan [extracellular] -> H+ [cytosol] + Seryl-Arginyl-Tryptophan [cytosol]. Transport of SerArgTrp, Extracellular, encoded by SLC15A1 or SLC15A2.
- H+ [cytosol] + Seryl-Arginyl-Tryptophan [cytosol] -> H+ [extracellular] + Seryl-Arginyl-Tryptophan [extracellular]. Transport of SerArgTrp, Extracellular (reversible), encoded by SLC15A1 or SLC15A2.
- H+ [extracellular] + Seryl-Cysteinyl-Arginine [extracellular] -> H+ [cytosol] + Seryl-Cysteinyl-Arginine [cytosol]. Transport of SerCysArg, Extracellular, encoded by SLC15A1 or SLC15A2.
- H+ [cytosol] + Seryl-Cysteinyl-Arginine [cytosol] -> H+ [extracellular] + Seryl-Cysteinyl-Arginine [extracellular]. Transport of SerCysArg, Extracellular (reversible), encoded by SLC15A1 or SLC15A2.
- H+ [extracellular] + Seryl-Glycyl-Glutamate [extracellular] -> H+ [cytosol] + Seryl-Glycyl-Glutamate [cytosol]. Transport of SerGlyGlu, Extracellular, encoded by SLC15A1 or SLC15A2.
- H+ [cytosol] + Seryl-Glycyl-Glutamate [cytosol] -> H+ [extracellular] + Seryl-Glycyl-Glutamate [extracellular]. Transport of SerGlyGlu, Extracellular (reversible), encoded by SLC15A1 or SLC15A2.
- H+ [extracellular] + Seryl-Lysyl-Histidine [extracellular] -> H+ [cytosol] + Seryl-Lysyl-Histidine [cytosol]. Transport of SerLysHis, Extracellular, encoded by SLC15A1 or SLC15A2.
- H+ [cytosol] + Seryl-Lysyl-Histidine [cytosol] -> H+ [extracellular] + Seryl-Lysyl-Histidine [extracellular]. Transport of SerLysHis, Extracellular (reversible), encoded by SLC15A1 or SLC15A2.
- H+ [extracellular] + Seryl-Phenylalanyl-Lysine [extracellular] -> H+ [cytosol] + Seryl-Phenylalanyl-Lysine [cytosol]. Transport of SerPheLys, Extracellular, encoded by SLC15A1 or SLC15A2.
- H+ [cytosol] + Seryl-Phenylalanyl-Lysine [cytosol] -> H+ [extracellular] + Seryl-Phenylalanyl-Lysine [extracellular]. Transport of SerPheLys, Extracellular (reversible), encoded by SLC15A1 or SLC15A2.
- H+ [extracellular] + Seryl-Tryptophanyl-Histidine [extracellular] -> H+ [cytosol] + Seryl-Tryptophanyl-Histidine [cytosol]. Transport of SerTrpHis, Extracellular, encoded by SLC15A1 or SLC15A2.
- H+ [cytosol] + Seryl-Tryptophanyl-Histidine [cytosol] -> H+ [extracellular] + Seryl-Tryptophanyl-Histidine [extracellular]. Transport of SerTrpHis, Extracellular (reversible), encoded by SLC15A1 or SLC15A2.
- H+ [extracellular] + Threonyl-Arginyl-Tyrosine [extracellular] -> H+ [cytosol] + Threonyl-Arginyl-Tyrosine [cytosol]. Transport of ThrArgTyr, Extracellular, encoded by SLC15A1 or SLC15A2.
- H+ [cytosol] + Threonyl-Arginyl-Tyrosine [cytosol] -> H+ [extracellular] + Threonyl-Arginyl-Tyrosine [extracellular]. Transport of ThrArgTyr, Extracellular (reversible), encoded by SLC15A1 or SLC15A2.
- H+ [extracellular] + Threonyl-Asparaginyl-Tyrosine [extracellular] -> H+ [cytosol] + Threonyl-Asparaginyl-Tyrosine [cytosol]. Transport of ThrAsnTyr, Extracellular, encoded by SLC15A1 or SLC15A2.
- H+ [cytosol] + Threonyl-Asparaginyl-Tyrosine [cytosol] -> H+ [extracellular] + Threonyl-Asparaginyl-Tyrosine [extracellular]. Transport of ThrAsnTyr, Extracellular (reversible), encoded by SLC15A1 or SLC15A2.
- H+ [extracellular] + Threonyl-Glutaminyl-Glutamate [extracellular] -> H+ [cytosol] + Threonyl-Glutaminyl-Glutamate [cytosol]. Transport of ThrGlnGlu, Extracellular, encoded by SLC15A1 or SLC15A2.
- H+ [cytosol] + Threonyl-Glutaminyl-Glutamate [cytosol] -> H+ [extracellular] + Threonyl-Glutaminyl-Glutamate [extracellular]. Transport of ThrGlnGlu, Extracellular (reversible), encoded by SLC15A1 or SLC15A2.
- H+ [extracellular] + Threonyl-Glutaminyl-Tyrosine [extracellular] -> H+ [cytosol] + Threonyl-Glutaminyl-Tyrosine [cytosol]. Transport of ThrGlnTyr, Extracellular, encoded by SLC15A1 or SLC15A2.
- H+ [cytosol] + Threonyl-Glutaminyl-Tyrosine [cytosol] -> H+ [extracellular] + Threonyl-Glutaminyl-Tyrosine [extracellular]. Transport of ThrGlnTyr, Extracellular (reversible), encoded by SLC15A1 or SLC15A2.
- H+ [extracellular] + Threonyl-Histidinyl-Histidine [extracellular] -> H+ [cytosol] + Threonyl-Histidinyl-Histidine [cytosol]. Transport of ThrHisHis, Extracellular, encoded by SLC15A1 or SLC15A2.
- H+ [cytosol] + Threonyl-Histidinyl-Histidine [cytosol] -> H+ [extracellular] + Threonyl-Histidinyl-Histidine [extracellular]. Transport of ThrHisHis, Extracellular (reversible), encoded by SLC15A1 or SLC15A2.
- H+ [extracellular] + Threonyl-Isoleucyl-Arginine [extracellular] -> H+ [cytosol] + Threonyl-Isoleucyl-Arginine [cytosol]. Transport of ThrIleArg, Extracellular, encoded by SLC15A1 or SLC15A2.
- H+ [cytosol] + Threonyl-Isoleucyl-Arginine [cytosol] -> H+ [extracellular] + Threonyl-Isoleucyl-Arginine [extracellular]. Transport of ThrIleArg, Extracellular (reversible), encoded by SLC15A1 or SLC15A2.
- H+ [extracellular] + Threonyl-Methionyl-Arginine [extracellular] -> H+ [cytosol] + Threonyl-Methionyl-Arginine [cytosol]. Transport of ThrMetArg, Extracellular, encoded by SLC15A1 or SLC15A2.
- H+ [cytosol] + Threonyl-Methionyl-Arginine [cytosol] -> H+ [extracellular] + Threonyl-Methionyl-Arginine [extracellular]. Transport of ThrMetArg, Extracellular (reversible), encoded by SLC15A1 or SLC15A2.
- H+ [extracellular] + Threonyl-Phenylalanyl-Arginine [extracellular] -> H+ [cytosol] + Threonyl-Phenylalanyl-Arginine [cytosol]. Transport of ThrPheArg, Extracellular, encoded by SLC15A1 or SLC15A2.
- H+ [cytosol] + Threonyl-Phenylalanyl-Arginine [cytosol] -> H+ [extracellular] + Threonyl-Phenylalanyl-Arginine [extracellular]. Transport of ThrPheArg, Extracellular (reversible), encoded by SLC15A1 or SLC15A2.
- H+ [extracellular] + Threonyl-Seryl-Arginine [extracellular] -> H+ [cytosol] + Threonyl-Seryl-Arginine [cytosol]. Transport of ThrSerArg, Extracellular, encoded by SLC15A1 or SLC15A2.
- H+ [cytosol] + Threonyl-Seryl-Arginine [cytosol] -> H+ [extracellular] + Threonyl-Seryl-Arginine [extracellular]. Transport of ThrSerArg, Extracellular (reversible), encoded by SLC15A1 or SLC15A2.
- H+ [extracellular] + Threonyl-Threonyl-Arginine [extracellular] -> H+ [cytosol] + Threonyl-Threonyl-Arginine [cytosol]. Transport of ThrThrArg, Extracellular, encoded by SLC15A1 or SLC15A2.
- H+ [cytosol] + Threonyl-Threonyl-Arginine [cytosol] -> H+ [extracellular] + Threonyl-Threonyl-Arginine [extracellular]. Transport of ThrThrArg, Extracellular (reversible), encoded by SLC15A1 or SLC15A2.
- H+ [extracellular] + Threonyl-Tyrosyl-Methionine [extracellular] -> H+ [cytosol] + Threonyl-Tyrosyl-Methionine [cytosol]. Transport of ThrTyrMet, Extracellular, encoded by SLC15A1 or SLC15A2.
- H+ [cytosol] + Threonyl-Tyrosyl-Methionine [cytosol] -> H+ [extracellular] + Threonyl-Tyrosyl-Methionine [extracellular]. Transport of ThrTyrMet, Extracellular (reversible), encoded by SLC15A1 or SLC15A2.
- H+ [extracellular] + Tryptophanyl-Alanyl-Proline [extracellular] -> H+ [cytosol] + Tryptophanyl-Alanyl-Proline [cytosol]. Transport of TrpAlaPro, Extracellular, encoded by SLC15A1 or SLC15A2.
- H+ [cytosol] + Tryptophanyl-Alanyl-Proline [cytosol] -> H+ [extracellular] + Tryptophanyl-Alanyl-Proline [extracellular]. Transport of TrpAlaPro, Extracellular (reversible), encoded by SLC15A1 or SLC15A2.
- H+ [extracellular] + Tryptophanyl-Arginyl-Alanine [extracellular] -> H+ [cytosol] + Tryptophanyl-Arginyl-Alanine [cytosol]. Transport of TrpArgAla, Extracellular, encoded by SLC15A1 or SLC15A2.
- H+ [cytosol] + Tryptophanyl-Arginyl-Alanine [cytosol] -> H+ [extracellular] + Tryptophanyl-Arginyl-Alanine [extracellular]. Transport of TrpArgAla, Extracellular (reversible), encoded by SLC15A1 or SLC15A2.
- H+ [extracellular] + Tryptophanyl-Aspartyl-Aspartate [extracellular] -> H+ [cytosol] + Tryptophanyl-Aspartyl-Aspartate [cytosol]. Transport of TrpAspAsp, Extracellular, encoded by SLC15A1 or SLC15A2.
- H+ [cytosol] + Tryptophanyl-Aspartyl-Aspartate [cytosol] -> H+ [extracellular] + Tryptophanyl-Aspartyl-Aspartate [extracellular]. Transport of TrpAspAsp, Extracellular (reversible), encoded by SLC15A1 or SLC15A2.
- H+ [extracellular] + Tryptophanyl-Glutaminyl-Glutamine [extracellular] -> H+ [cytosol] + Tryptophanyl-Glutaminyl-Glutamine [cytosol]. Transport of TrpGlnGln, Extracellular, encoded by SLC15A1 or SLC15A2.
- H+ [cytosol] + Tryptophanyl-Glutaminyl-Glutamine [cytosol] -> H+ [extracellular] + Tryptophanyl-Glutaminyl-Glutamine [extracellular]. Transport of TrpGlnGln, Extracellular (reversible), encoded by SLC15A1 or SLC15A2.
- H+ [extracellular] + Tryptophanyl-Glutamyl-Glycine [extracellular] -> H+ [cytosol] + Tryptophanyl-Glutamyl-Glycine [cytosol]. Transport of TrpGluGly, Extracellular, encoded by SLC15A1 or SLC15A2.
- H+ [cytosol] + Tryptophanyl-Glutamyl-Glycine [cytosol] -> H+ [extracellular] + Tryptophanyl-Glutamyl-Glycine [extracellular]. Transport of TrpGluGly, Extracellular (reversible), encoded by SLC15A1 or SLC15A2.
- H+ [extracellular] + Tryptophanyl-Glutamyl-Leucine [extracellular] -> H+ [cytosol] + Tryptophanyl-Glutamyl-Leucine [cytosol]. Transport of TrpGluLeu, Extracellular, encoded by SLC15A1 or SLC15A2.
- H+ [cytosol] + Tryptophanyl-Glutamyl-Leucine [cytosol] -> H+ [extracellular] + Tryptophanyl-Glutamyl-Leucine [extracellular]. Transport of TrpGluLeu, Extracellular (reversible), encoded by SLC15A1 or SLC15A2.
- H+ [extracellular] + Tryptophanyl-Glutamyl-Proline [extracellular] -> H+ [cytosol] + Tryptophanyl-Glutamyl-Proline [cytosol]. Transport of TrpGluPro, Extracellular, encoded by SLC15A1 or SLC15A2.
- H+ [cytosol] + Tryptophanyl-Glutamyl-Proline [cytosol] -> H+ [extracellular] + Tryptophanyl-Glutamyl-Proline [extracellular]. Transport of TrpGluPro, Extracellular (reversible), encoded by SLC15A1 or SLC15A2.
- H+ [extracellular] + Tryptophanyl-Glutamyl-Tyrosine [extracellular] -> H+ [cytosol] + Tryptophanyl-Glutamyl-Tyrosine [cytosol]. Transport of TrpGluTyr, Extracellular, encoded by SLC15A1 or SLC15A2.
- H+ [cytosol] + Tryptophanyl-Glutamyl-Tyrosine [cytosol] -> H+ [extracellular] + Tryptophanyl-Glutamyl-Tyrosine [extracellular]. Transport of TrpGluTyr, Extracellular (reversible), encoded by SLC15A1 or SLC15A2.
- H+ [extracellular] + Tryptophanyl-Glycyl-Leucine [extracellular] -> H+ [cytosol] + Tryptophanyl-Glycyl-Leucine [cytosol]. Transport of TrpGlyLeu, Extracellular, encoded by SLC15A1 or SLC15A2.
- H+ [cytosol] + Tryptophanyl-Glycyl-Leucine [cytosol] -> H+ [extracellular] + Tryptophanyl-Glycyl-Leucine [extracellular]. Transport of TrpGlyLeu, Extracellular (reversible), encoded by SLC15A1 or SLC15A2.
- H+ [extracellular] + Tryptophanyl-Glycyl-Phenylalanine [extracellular] -> H+ [cytosol] + Tryptophanyl-Glycyl-Phenylalanine [cytosol]. Transport of TrpGlyPhe, Extracellular, encoded by SLC15A1 or SLC15A2.
- H+ [cytosol] + Tryptophanyl-Glycyl-Phenylalanine [cytosol] -> H+ [extracellular] + Tryptophanyl-Glycyl-Phenylalanine [extracellular]. Transport of TrpGlyPhe, Extracellular (reversible), encoded by SLC15A1 or SLC15A2.
- H+ [extracellular] + Tryptophanyl-Glycyl-Valine [extracellular] -> H+ [cytosol] + Tryptophanyl-Glycyl-Valine [cytosol]. Transport of TrpGlyVal, Extracellular, encoded by SLC15A1 or SLC15A2.
- H+ [cytosol] + Tryptophanyl-Glycyl-Valine [cytosol] -> H+ [extracellular] + Tryptophanyl-Glycyl-Valine [extracellular]. Transport of TrpGlyVal, Extracellular (reversible), encoded by SLC15A1 or SLC15A2.
- H+ [extracellular] + Tryptophanyl-Histidyl-Methionine [extracellular] -> H+ [cytosol] + Tryptophanyl-Histidyl-Methionine [cytosol]. Transport of TrpHisMet, Extracellular, encoded by SLC15A1 or SLC15A2.
- H+ [cytosol] + Tryptophanyl-Histidyl-Methionine [cytosol] -> H+ [extracellular] + Tryptophanyl-Histidyl-Methionine [extracellular]. Transport of TrpHisMet, Extracellular (reversible), encoded by SLC15A1 or SLC15A2.
- H+ [extracellular] + Tryptophanyl-Isoleucyl-Lysine [extracellular] -> H+ [cytosol] + Tryptophanyl-Isoleucyl-Lysine [cytosol]. Transport of TrpIleLys, Extracellular, encoded by SLC15A1 or SLC15A2.
- H+ [cytosol] + Tryptophanyl-Isoleucyl-Lysine [cytosol] -> H+ [extracellular] + Tryptophanyl-Isoleucyl-Lysine [extracellular]. Transport of TrpIleLys, Extracellular (reversible), encoded by SLC15A1 or SLC15A2.
- H+ [extracellular] + Tryptophanyl-Isoleucyl-Tryptophan [extracellular] -> H+ [cytosol] + Tryptophanyl-Isoleucyl-Tryptophan [cytosol]. Transport of TrpIleTrp, Extracellular, encoded by SLC15A1 or SLC15A2.
- H+ [cytosol] + Tryptophanyl-Isoleucyl-Tryptophan [cytosol] -> H+ [extracellular] + Tryptophanyl-Isoleucyl-Tryptophan [extracellular]. Transport of TrpIleTrp, Extracellular (reversible), encoded by SLC15A1 or SLC15A2.
- H+ [extracellular] + Tryptophanyl-Leucyl-Valine [extracellular] -> H+ [cytosol] + Tryptophanyl-Leucyl-Valine [cytosol]. Transport of TrpLeuVal, Extracellular, encoded by SLC15A1 or SLC15A2.
- H+ [cytosol] + Tryptophanyl-Leucyl-Valine [cytosol] -> H+ [extracellular] + Tryptophanyl-Leucyl-Valine [extracellular]. Transport of TrpLeuVal, Extracellular (reversible), encoded by SLC15A1 or SLC15A2.
- H+ [extracellular] + Tryptophanyl-Lysine [extracellular] -> H+ [cytosol] + Tryptophanyl-Lysine [cytosol]. Transport of TrpLys, Extracellular, encoded by SLC15A1 or SLC15A2.
- H+ [cytosol] + Tryptophanyl-Lysine [cytosol] -> H+ [extracellular] + Tryptophanyl-Lysine [extracellular]. Transport of TrpLys, Extracellular (reversible), encoded by SLC15A1 or SLC15A2.
- H+ [extracellular] + Tryptophanyl-Methionyl-Arginine [extracellular] -> H+ [cytosol] + Tryptophanyl-Methionyl-Arginine [cytosol]. Transport of TrpMetArg, Extracellular, encoded by SLC15A1 or SLC15A2.
- H+ [cytosol] + Tryptophanyl-Methionyl-Arginine [cytosol] -> H+ [extracellular] + Tryptophanyl-Methionyl-Arginine [extracellular]. Transport of TrpMetArg, Extracellular (reversible), encoded by SLC15A1 or SLC15A2.
- H+ [extracellular] + Tryptophanyl-Methionyl-Valine [extracellular] -> H+ [cytosol] + Tryptophanyl-Methionyl-Valine [cytosol]. Transport of TrpMetVal, Extracellular, encoded by SLC15A1 or SLC15A2.
- H+ [cytosol] + Tryptophanyl-Methionyl-Valine [cytosol] -> H+ [extracellular] + Tryptophanyl-Methionyl-Valine [extracellular]. Transport of TrpMetVal, Extracellular (reversible), encoded by SLC15A1 or SLC15A2.
- H+ [extracellular] + Tryptophanyl-Phenylalanine [extracellular] -> H+ [cytosol] + Tryptophanyl-Phenylalanine [cytosol]. Transport of TrpPhe, Extracellular, encoded by SLC15A1 or SLC15A2.
- H+ [cytosol] + Tryptophanyl-Phenylalanine [cytosol] -> H+ [extracellular] + Tryptophanyl-Phenylalanine [extracellular]. Transport of TrpPhe, Extracellular (reversible), encoded by SLC15A1 or SLC15A2.
- H+ [extracellular] + Tryptophanyl-Prolyl-Glycine [extracellular] -> H+ [cytosol] + Tryptophanyl-Prolyl-Glycine [cytosol]. Transport of TrpProGly, Extracellular, encoded by SLC15A1 or SLC15A2.
- H+ [cytosol] + Tryptophanyl-Prolyl-Glycine [cytosol] -> H+ [extracellular] + Tryptophanyl-Prolyl-Glycine [extracellular]. Transport of TrpProGly, Extracellular (reversible), encoded by SLC15A1 or SLC15A2.
- H+ [extracellular] + Tryptophanyl-Prolyl-Leucine [extracellular] -> H+ [cytosol] + Tryptophanyl-Prolyl-Leucine [cytosol]. Transport of TrpProLeu, Extracellular, encoded by SLC15A1 or SLC15A2.
- H+ [cytosol] + Tryptophanyl-Prolyl-Leucine [cytosol] -> H+ [extracellular] + Tryptophanyl-Prolyl-Leucine [extracellular]. Transport of TrpProLeu, Extracellular (reversible), encoded by SLC15A1 or SLC15A2.
- H+ [extracellular] + Tryptophanyl-Prolyl-Valine [extracellular] -> H+ [cytosol] + Tryptophanyl-Prolyl-Valine [cytosol]. Transport of TrpProVal, Extracellular, encoded by SLC15A1 or SLC15A2.
- H+ [cytosol] + Tryptophanyl-Prolyl-Valine [cytosol] -> H+ [extracellular] + Tryptophanyl-Prolyl-Valine [extracellular]. Transport of TrpProVal, Extracellular (reversible), encoded by SLC15A1 or SLC15A2.
- H+ [extracellular] + Tryptophanyl-Seryl-Tyrosine [extracellular] -> H+ [cytosol] + Tryptophanyl-Seryl-Tyrosine [cytosol]. Transport of TrpSerTyr, Extracellular, encoded by SLC15A1 or SLC15A2.
- H+ [cytosol] + Tryptophanyl-Seryl-Tyrosine [cytosol] -> H+ [extracellular] + Tryptophanyl-Seryl-Tyrosine [extracellular]. Transport of TrpSerTyr, Extracellular (reversible), encoded by SLC15A1 or SLC15A2.
- H+ [extracellular] + Tryptophanyl-Threonyl-Glutamate [extracellular] -> H+ [cytosol] + Tryptophanyl-Threonyl-Glutamate [cytosol]. Transport of TrpThrGlu, Extracellular, encoded by SLC15A1 or SLC15A2.
- H+ [cytosol] + Tryptophanyl-Threonyl-Glutamate [cytosol] -> H+ [extracellular] + Tryptophanyl-Threonyl-Glutamate [extracellular]. Transport of TrpThrGlu, Extracellular (reversible), encoded by SLC15A1 or SLC15A2.
- H+ [extracellular] + Tryptophanyl-Threonyl-Isoleucine [extracellular] -> H+ [cytosol] + Tryptophanyl-Threonyl-Isoleucine [cytosol]. Transport of TrpThrIle, Extracellular, encoded by SLC15A1 or SLC15A2.
- H+ [cytosol] + Tryptophanyl-Threonyl-Isoleucine [cytosol] -> H+ [extracellular] + Tryptophanyl-Threonyl-Isoleucine [extracellular]. Transport of TrpThrIle, Extracellular (reversible), encoded by SLC15A1 or SLC15A2.
- H+ [extracellular] + Tryptophanyl-Threonyl-Tyrosine [extracellular] -> H+ [cytosol] + Tryptophanyl-Threonyl-Tyrosine [cytosol]. Transport of TrpThrTyr, Extracellular, encoded by SLC15A1 or SLC15A2.
- H+ [cytosol] + Tryptophanyl-Threonyl-Tyrosine [cytosol] -> H+ [extracellular] + Tryptophanyl-Threonyl-Tyrosine [extracellular]. Transport of TrpThrTyr, Extracellular (reversible), encoded by SLC15A1 or SLC15A2.
- H+ [extracellular] + Tryptophanyl-Tyrosyl-Glutamine [extracellular] -> H+ [cytosol] + Tryptophanyl-Tyrosyl-Glutamine [cytosol]. Transport of TrpTyrGln, Extracellular, encoded by SLC15A1 or SLC15A2.
- H+ [cytosol] + Tryptophanyl-Tyrosyl-Glutamine [cytosol] -> H+ [extracellular] + Tryptophanyl-Tyrosyl-Glutamine [extracellular]. Transport of TrpTyrGln, Extracellular (reversible), encoded by SLC15A1 or SLC15A2.
- H+ [extracellular] + Tryptophanyl-Tyrosyl-Tyrosine [extracellular] -> H+ [cytosol] + Tryptophanyl-Tyrosyl-Tyrosine [cytosol]. Transport of Trptyrtyr, Extracellular, encoded by SLC15A1 or SLC15A2.
- H+ [cytosol] + Tryptophanyl-Tyrosyl-Tyrosine [cytosol] -> H+ [extracellular] + Tryptophanyl-Tyrosyl-Tyrosine [extracellular]. Transport of Trptyrtyr, Extracellular (reversible), encoded by SLC15A1 or SLC15A2.
- H+ [extracellular] + Tryptophanyl-Valyl-Aspartate [extracellular] -> H+ [cytosol] + Tryptophanyl-Valyl-Aspartate [cytosol]. Transport of TrpValAsp, Extracellular, encoded by SLC15A1 or SLC15A2.
- H+ [cytosol] + Tryptophanyl-Valyl-Aspartate [cytosol] -> H+ [extracellular] + Tryptophanyl-Valyl-Aspartate [extracellular]. Transport of TrpValAsp, Extracellular (reversible), encoded by SLC15A1 or SLC15A2.
- H+ [extracellular] + Tyrosyl-Alanine [extracellular] -> H+ [cytosol] + Tyrosyl-Alanine [cytosol]. Transport of TyrAla, Extracellular, encoded by SLC15A1 or SLC15A2.
- H+ [cytosol] + Tyrosyl-Alanine [cytosol] -> H+ [extracellular] + Tyrosyl-Alanine [extracellular]. Transport of TyrAla, Extracellular (reversible), encoded by SLC15A1 or SLC15A2.
- H+ [extracellular] + Tyrosyl-Alaninyl-Phenylalanine [extracellular] -> H+ [cytosol] + Tyrosyl-Alaninyl-Phenylalanine [cytosol]. Transport of TyrAlaPhe, Extracellular, encoded by SLC15A1 or SLC15A2.
- H+ [cytosol] + Tyrosyl-Alaninyl-Phenylalanine [cytosol] -> H+ [extracellular] + Tyrosyl-Alaninyl-Phenylalanine [extracellular]. Transport of TyrAlaPhe, Extracellular (reversible), encoded by SLC15A1 or SLC15A2.
- H+ [extracellular] + Tyrosyl-Arginyl-Glutamate [extracellular] -> H+ [cytosol] + Tyrosyl-Arginyl-Glutamate [cytosol]. Transport of TyrArgGlu, Extracellular, encoded by SLC15A1 or SLC15A2.
- H+ [cytosol] + Tyrosyl-Arginyl-Glutamate [cytosol] -> H+ [extracellular] + Tyrosyl-Arginyl-Glutamate [extracellular]. Transport of TyrArgGlu, Extracellular (reversible), encoded by SLC15A1 or SLC15A2.
- H+ [extracellular] + Tyrosyl-Arginyl-Serine [extracellular] -> H+ [cytosol] + Tyrosyl-Arginyl-Serine [cytosol]. Transport of TyrArgSer, Extracellular, encoded by SLC15A1 or SLC15A2.
- H+ [cytosol] + Tyrosyl-Arginyl-Serine [cytosol] -> H+ [extracellular] + Tyrosyl-Arginyl-Serine [extracellular]. Transport of TyrArgSer, Extracellular (reversible), encoded by SLC15A1 or SLC15A2.
- H+ [extracellular] + Tyrosyl-Aspartyl-Arginine [extracellular] -> H+ [cytosol] + Tyrosyl-Aspartyl-Arginine [cytosol]. Transport of TyrAspArg, Extracellular, encoded by SLC15A1 or SLC15A2.
- H+ [cytosol] + Tyrosyl-Aspartyl-Arginine [cytosol] -> H+ [extracellular] + Tyrosyl-Aspartyl-Arginine [extracellular]. Transport of TyrAspArg, Extracellular (reversible), encoded by SLC15A1 or SLC15A2.
- H+ [extracellular] + Tyrosyl-Cysteinyl-Glycine [extracellular] -> H+ [cytosol] + Tyrosyl-Cysteinyl-Glycine [cytosol]. Transport of TyrCysGly, Extracellular, encoded by SLC15A1 or SLC15A2.
- H+ [cytosol] + Tyrosyl-Cysteinyl-Glycine [cytosol] -> H+ [extracellular] + Tyrosyl-Cysteinyl-Glycine [extracellular]. Transport of TyrCysGly, Extracellular (reversible), encoded by SLC15A1 or SLC15A2.
- H+ [extracellular] + Tyrosyl-Cysteinyl-Threonine [extracellular] -> H+ [cytosol] + Tyrosyl-Cysteinyl-Threonine [cytosol]. Transport of TyrCysThr, Extracellular, encoded by SLC15A1 or SLC15A2.
- H+ [cytosol] + Tyrosyl-Cysteinyl-Threonine [cytosol] -> H+ [extracellular] + Tyrosyl-Cysteinyl-Threonine [extracellular]. Transport of TyrCysThr, Extracellular (reversible), encoded by SLC15A1 or SLC15A2.
- H+ [extracellular] + Tyrosyl-Glutamate [extracellular] -> H+ [cytosol] + Tyrosyl-Glutamate [cytosol]. Transport of TyrGlu, Extracellular, encoded by SLC15A1 or SLC15A2.
- H+ [cytosol] + Tyrosyl-Glutamate [cytosol] -> H+ [extracellular] + Tyrosyl-Glutamate [extracellular]. Transport of TyrGlu, Extracellular (reversible), encoded by SLC15A1 or SLC15A2.
- H+ [extracellular] + Tyrosyl-Leucyl-Arginine [extracellular] -> H+ [cytosol] + Tyrosyl-Leucyl-Arginine [cytosol]. Transport of TyrLeuArg, Extracellular, encoded by SLC15A1 or SLC15A2.
- H+ [cytosol] + Tyrosyl-Leucyl-Arginine [cytosol] -> H+ [extracellular] + Tyrosyl-Leucyl-Arginine [extracellular]. Transport of TyrLeuArg, Extracellular (reversible), encoded by SLC15A1 or SLC15A2.
- H+ [extracellular] + Tyrosyl-Phenylalanyl-Tyrosine [extracellular] -> H+ [cytosol] + Tyrosyl-Phenylalanyl-Tyrosine [cytosol]. Transport of TyrPheTyr, Extracellular, encoded by SLC15A1 or SLC15A2.
- H+ [cytosol] + Tyrosyl-Phenylalanyl-Tyrosine [cytosol] -> H+ [extracellular] + Tyrosyl-Phenylalanyl-Tyrosine [extracellular]. Transport of TyrPheTyr, Extracellular (reversible), encoded by SLC15A1 or SLC15A2.
- H+ [extracellular] + Tyrosyl-Threonine [extracellular] -> H+ [cytosol] + Tyrosyl-Threonine [cytosol]. Transport of TyrThr, Extracellular, encoded by SLC15A1 or SLC15A2.
- H+ [cytosol] + Tyrosyl-Threonine [cytosol] -> H+ [extracellular] + Tyrosyl-Threonine [extracellular]. Transport of TyrThr, Extracellular (reversible), encoded by SLC15A1 or SLC15A2.
- H+ [extracellular] + Tyrosyl-Tryptophanyl-Phenylalanine [extracellular] -> H+ [cytosol] + Tyrosyl-Tryptophanyl-Phenylalanine [cytosol]. Transport of TyrTrpPhe, Extracellular, encoded by SLC15A1 or SLC15A2.
- H+ [cytosol] + Tyrosyl-Tryptophanyl-Phenylalanine [cytosol] -> H+ [extracellular] + Tyrosyl-Tryptophanyl-Phenylalanine [extracellular]. Transport of TyrTrpPhe, Extracellular (reversible), encoded by SLC15A1 or SLC15A2.
- H+ [extracellular] + Tyrosyl-Tyrosine [extracellular] -> H+ [cytosol] + Tyrosyl-Tyrosine [cytosol]. Transport of Tyrtyr, Extracellular, encoded by SLC15A1 or SLC15A2.
- H+ [cytosol] + Tyrosyl-Tyrosine [cytosol] -> H+ [extracellular] + Tyrosyl-Tyrosine [extracellular]. Transport of Tyrtyr, Extracellular (reversible), encoded by SLC15A1 or SLC15A2.
- H+ [extracellular] + Tyrosyl-Valyl-Methionine [extracellular] -> H+ [cytosol] + Tyrosyl-Valyl-Methionine [cytosol]. Transport of TyrValMet, Extracellular, encoded by SLC15A1 or SLC15A2.
- H+ [cytosol] + Tyrosyl-Valyl-Methionine [cytosol] -> H+ [extracellular] + Tyrosyl-Valyl-Methionine [extracellular]. Transport of TyrValMet, Extracellular (reversible), encoded by SLC15A1 or SLC15A2.
- H+ [extracellular] + Valyl-Arginyl-Glycine [extracellular] -> H+ [cytosol] + Valyl-Arginyl-Glycine [cytosol]. Transport of ValArgGly, Extracellular, encoded by SLC15A1 or SLC15A2.
- H+ [cytosol] + Valyl-Arginyl-Glycine [cytosol] -> H+ [extracellular] + Valyl-Arginyl-Glycine [extracellular]. Transport of ValArgGly, Extracellular (reversible), encoded by SLC15A1 or SLC15A2.
- H+ [extracellular] + Valyl-Histidyl-Asparagine [extracellular] -> H+ [cytosol] + Valyl-Histidyl-Asparagine [cytosol]. Transport of ValHisAsn, Extracellular, encoded by SLC15A1 or SLC15A2.
- H+ [cytosol] + Valyl-Histidyl-Asparagine [cytosol] -> H+ [extracellular] + Valyl-Histidyl-Asparagine [extracellular]. Transport of ValHisAsn, Extracellular (reversible), encoded by SLC15A1 or SLC15A2.
- H+ [extracellular] + Valyl-Leucyl-Phenylalanine [extracellular] -> H+ [cytosol] + Valyl-Leucyl-Phenylalanine [cytosol]. Transport of ValLeuPhe, Extracellular, encoded by SLC15A1 or SLC15A2.
- H+ [cytosol] + Valyl-Leucyl-Phenylalanine [cytosol] -> H+ [extracellular] + Valyl-Leucyl-Phenylalanine [extracellular]. Transport of ValLeuPhe, Extracellular (reversible), encoded by SLC15A1 or SLC15A2.
- H+ [extracellular] + Valyl-Lysyl-Tyrosine [extracellular] -> H+ [cytosol] + Valyl-Lysyl-Tyrosine [cytosol]. Transport of ValLysTyr, Extracellular, encoded by SLC15A1 or SLC15A2.
- H+ [cytosol] + Valyl-Lysyl-Tyrosine [cytosol] -> H+ [extracellular] + Valyl-Lysyl-Tyrosine [extracellular]. Transport of ValLysTyr, Extracellular (reversible), encoded by SLC15A1 or SLC15A2.
- H+ [extracellular] + Valyl-Phenylalanyl-Arginine [extracellular] -> H+ [cytosol] + Valyl-Phenylalanyl-Arginine [cytosol]. Transport of ValPheArg, Extracellular, encoded by SLC15A1 or SLC15A2.
- H+ [cytosol] + Valyl-Phenylalanyl-Arginine [cytosol] -> H+ [extracellular] + Valyl-Phenylalanyl-Arginine [extracellular]. Transport of ValPheArg, Extracellular (reversible), encoded by SLC15A1 or SLC15A2.
- H+ [extracellular] + Valyl-Prolyl-Tryptophan [extracellular] -> H+ [cytosol] + Valyl-Prolyl-Tryptophan [cytosol]. Transport of ValProTrp, Extracellular, encoded by SLC15A1 or SLC15A2.
- H+ [cytosol] + Valyl-Prolyl-Tryptophan [cytosol] -> H+ [extracellular] + Valyl-Prolyl-Tryptophan [extracellular]. Transport of ValProTrp, Extracellular (reversible), encoded by SLC15A1 or SLC15A2.
- H+ [extracellular] + Valyl-Seryl-Arginine [extracellular] -> H+ [cytosol] + Valyl-Seryl-Arginine [cytosol]. Transport of ValSerArg, Extracellular, encoded by SLC15A1 or SLC15A2.
- H+ [cytosol] + Valyl-Seryl-Arginine [cytosol] -> H+ [extracellular] + Valyl-Seryl-Arginine [extracellular]. Transport of ValSerArg, Extracellular (reversible), encoded by SLC15A1 or SLC15A2.
- H+ [extracellular] + Valyl-Tryptophanyl-Phenylalanine [extracellular] -> H+ [cytosol] + Valyl-Tryptophanyl-Phenylalanine [cytosol]. Transport of ValTrpPhe, Extracellular, encoded by SLC15A1 or SLC15A2.
- H+ [cytosol] + Valyl-Tryptophanyl-Phenylalanine [cytosol] -> H+ [extracellular] + Valyl-Tryptophanyl-Phenylalanine [extracellular]. Transport of ValTrpPhe, Extracellular (reversible), encoded by SLC15A1 or SLC15A2.
- H+ [extracellular] + Valyl-Tryptophanyl-Valine [extracellular] -> H+ [cytosol] + Valyl-Tryptophanyl-Valine [cytosol]. Transport of ValTrpVal, Extracellular, encoded by SLC15A1 or SLC15A2.
- H+ [cytosol] + Valyl-Tryptophanyl-Valine [cytosol] -> H+ [extracellular] + Valyl-Tryptophanyl-Valine [extracellular]. Transport of ValTrpVal, Extracellular (reversible), encoded by SLC15A1 or SLC15A2.
- H+ [extracellular] + Valyl-Valine [extracellular] -> H+ [cytosol] + Valyl-Valine [cytosol]. Transport of ValVal, Extracellular, encoded by SLC15A1 or SLC15A2.
- H+ [cytosol] + Valyl-Valine [cytosol] -> H+ [extracellular] + Valyl-Valine [extracellular]. Transport of ValVal, Extracellular (reversible), encoded by SLC15A1 or SLC15A2.
- H+ [extracellular] + Tryptophanyl-Glycyl-Aspartate [extracellular] -> H+ [cytosol] + Tryptophanyl-Glycyl-Aspartate [cytosol]. Transport of TrpGlyAsp, Extracellular, encoded by SLC15A1 or SLC15A2.
- H+ [cytosol] + Tryptophanyl-Glycyl-Aspartate [cytosol] -> H+ [extracellular] + Tryptophanyl-Glycyl-Aspartate [extracellular]. Transport of TrpGlyAsp, Extracellular (reversible), encoded by SLC15A1 or SLC15A2.
- 3alpha,7alpha-dihydroxy-5beta-cholestanate [cytosol] + ATP [cytosol] + H2O [cytosol] -> 3alpha,7alpha-dihydroxy-5beta-cholestanate [extracellular] + ADP [cytosol] + H+ [cytosol] + Pi [cytosol]. Transport of 3Alpha, 7Alpha-Dihydroxy-5Beta-Cholestanate, Active Transport, encoded by ABCB11 or ABCC3 or ABCC11.
- 3alpha,7alpha-dihydroxy-5beta-cholestanate [extracellular] + Na+ [extracellular] -> 3alpha,7alpha-dihydroxy-5beta-cholestanate [cytosol] + Na+ [cytosol]. Transport of 3Alpha, 7Alpha-Dihydroxy-5Beta-Cholestanate, Sodium Symport (reversible), encoded by SLC10A1.
- 3alpha,7alpha-dihydroxy-5beta-cholestanate [cytosol] + Na+ [cytosol] -> 3alpha,7alpha-dihydroxy-5beta-cholestanate [extracellular] + Na+ [extracellular]. Transport of 3Alpha, 7Alpha-Dihydroxy-5Beta-Cholestanate, Sodium Symport, encoded by SLC10A1.
- 3alpha,7alpha,12alpha-trihydroxy-5beta-cholestanate [cytosol] + ATP [cytosol] + H2O [cytosol] -> 3alpha,7alpha,12alpha-trihydroxy-5beta-cholestanate [extracellular] + ADP [cytosol] + H+ [cytosol] + Pi [cytosol]. Transport of 3Alpha, 7Alpha, 12Alpha-Trihydroxy-5Beta-Cholestanoate, Active Transport, encoded by ABCB11 or ABCC3 or ABCC11.
- 3alpha,7alpha,12alpha-trihydroxy-5beta-cholestanate [extracellular] + Na+ [extracellular] -> 3alpha,7alpha,12alpha-trihydroxy-5beta-cholestanate [cytosol] + Na+ [cytosol]. Transport of 3Alpha, 7Alpha, 12Alpha-Trihydroxy-5Beta-Cholestanoate, Sodium Symport (reversible), encoded by SLC10A1.
- 3alpha,7alpha,12alpha-trihydroxy-5beta-cholestanate [cytosol] + Na+ [cytosol] -> 3alpha,7alpha,12alpha-trihydroxy-5beta-cholestanate [extracellular] + Na+ [extracellular]. Transport of 3Alpha, 7Alpha, 12Alpha-Trihydroxy-5Beta-Cholestanoate, Sodium Symport, encoded by SLC10A1.
- 5beta-cholestane-3alpha,7alpha,26-triol [cytosol] + ATP [cytosol] + H2O [cytosol] -> 5beta-cholestane-3alpha,7alpha,26-triol [extracellular] + ADP [cytosol] + H+ [cytosol] + Pi [cytosol]. Transport of 5Beta-Cholestane-3Alpha, 7Alpha, 26-Triol, Active Transport, encoded by ABCB11 or ABCC3 or ABCC11.
- 5beta-cholestane-3alpha,7alpha,26-triol [extracellular] + Na+ [extracellular] -> 5beta-cholestane-3alpha,7alpha,26-triol [cytosol] + Na+ [cytosol]. Transport of 5Beta-Cholestane-3Alpha, 7Alpha, 26-Triol, Sodium Symport (reversible), encoded by SLC10A1.
- 5beta-cholestane-3alpha,7alpha,26-triol [cytosol] + Na+ [cytosol] -> 5beta-cholestane-3alpha,7alpha,26-triol [extracellular] + Na+ [extracellular]. Transport of 5Beta-Cholestane-3Alpha, 7Alpha, 26-Triol, Sodium Symport, encoded by SLC10A1.
- ATP [cytosol] + H2O [cytosol] + 7-Ketolithocholate [cytosol] -> ADP [cytosol] + H+ [cytosol] + Pi [cytosol] + 7-Ketolithocholate [extracellular]. Transport of 7-Ketolithocholate, Active Transport, encoded by ABCB11 or ABCC3 or ABCC11.
- Na+ [extracellular] + 7-Ketolithocholate [extracellular] -> Na+ [cytosol] + 7-Ketolithocholate [cytosol]. Transport of 7-Ketolithocholate, Sodium Symport (reversible), encoded by SLC10A1.
- Na+ [cytosol] + 7-Ketolithocholate [cytosol] -> Na+ [extracellular] + 7-Ketolithocholate [extracellular]. Transport of 7-Ketolithocholate, Sodium Symport, encoded by SLC10A1.
- H+ [extracellular] + phenylpyruvate [extracellular] -> H+ [cytosol] + phenylpyruvate [cytosol]. Transport of Phenylpyruvate via Proton Symport, encoded by SLC16A7 or SLC16A3 or SLC16A1.
- H+ [cytosol] + phenylpyruvate [cytosol] -> H+ [extracellular] + phenylpyruvate [extracellular]. Transport of Phenylpyruvate via Proton Symport (reversible), encoded by SLC16A7 or SLC16A3 or SLC16A1.
- H+ [cytosol] + phenylpyruvate [cytosol] -> H+ [mitochondria] + phenylpyruvate [mitochondria]. Transport of Phenylpyruvate via Proton Symport, Mitochondrial (reversible), encoded by MPC1 and MPC2.
- H+ [mitochondria] + phenylpyruvate [mitochondria] -> H+ [cytosol] + phenylpyruvate [cytosol]. Transport of Phenylpyruvate via Proton Symport, Mitochondrial, encoded by MPC1 and MPC2.
- chloride [extracellular] + isovalerylglycine [extracellular] + 3 Na+ [extracellular] -> chloride [cytosol] + isovalerylglycine [cytosol] + 3 Na+ [cytosol]. Isovalerylglycine Transport, Extracellular (reversible), encoded by SLC6A5.
- ATP [cytosol] + H2O [cytosol] + 1-Docosahexenoylglycerophosphocholine (Delta 4, 7, 10, 13, 16, 19), Sn1-Lpc (22:6) [cytosol] -> ADP [cytosol] + H+ [cytosol] + Pi [cytosol] + 1-Docosahexenoylglycerophosphocholine (Delta 4, 7, 10, 13, 16, 19), Sn1-Lpc (22:6) [extracellular]. Transport of 1-Docosahexenoylglycerophosphocholine (Delta 4, 7, 10, 13, 16, 19), Sn1-Lpc (22:6) (EC 3.6.3.44, 3.6.3.1), encoded by ABCB4 or ATP8B1 or ATP8B2 or ABCA1 or ATP10A.
- 1-Docosahexenoylglycerophosphocholine (Delta 4, 7, 10, 13, 16, 19), Sn1-Lpc (22:6) [extracellular] -> 1-Docosahexenoylglycerophosphocholine (Delta 4, 7, 10, 13, 16, 19), Sn1-Lpc (22:6) [cytosol]. Transport of 1-Docosahexenoylglycerophosphocholine (Delta 4, 7, 10, 13, 16, 19), Sn1-Lpc (22:6), Vescicular (EC 3.6.3.44, 3.6.3.1), no gene assigned.

Subsystem: Transport